One subsystem of akk_GCF_018847155.1 (Zhangjyfree/fast-mic-manuscript), a genome-scale metabolic model of an organism or community that the file does not name: 40 reactions and 9 genes.

reaction | equation | compartment | EC | gene rule | PMID
Butyryl-[acyl-carrier protein]:malonyl-CoA C-acyltransferase(decarboxylating, oxoacyl- and enoyl-reducing) | H+ + NADH + But-2-enoyl-[acyl-carrier protein] -> NAD + Butyryl-ACP | cytosol | 2.3.1.85, 2.3.1.86 | NZ_CP072024_1_1147 or NZ_CP072024_1_1687 or NZ_CP072024_1_1827 | -
butyryl-[acyl-carrier protein]:malonyl-[acyl-carrier-protein] C-acyltransferase (decarboxylating) | H+ + Butyryl-ACP + Malonyl-acyl-carrierprotein- -> CO2 + 3-Oxohexanoyl-[acp] + ACP | cytosol | 2.3.1.179, 2.3.1.41 | NZ_CP072024_1_1147 or NZ_CP072024_1_1687 or NZ_CP072024_1_376 | -
(3R)-3-Hydroxyhexanoyl-[acyl-carrier-protein]:NADP+ oxidoreductase | NADP + D-3-Hydroxyhexanoyl-[acp] <-> H+ + NADPH + 3-Oxohexanoyl-[acp] | cytosol | 2.3.1.85, 2.3.1.86 | NZ_CP072024_1_1147 or NZ_CP072024_1_1687 | -
acetyl-CoA:[acyl-carrier-protein] S-acetyltransferase | Acetyl-CoA + ACP <-> CoA + Acetyl-ACP | cytosol | 2.3.1.180 | NZ_CP072024_1_1147 or NZ_CP072024_1_1687 | -
Acyl-[acyl-carrier-protein]:malonyl-[acyl-carrier-protein] C-acyltransferase (decarboxylating) | H+ + Malonyl-acyl-carrierprotein- + Acetyl-ACP -> CO2 + Acetoacetyl-ACP + ACP | cytosol | 2.3.1.179, 2.3.1.41 | NZ_CP072024_1_1147 or NZ_CP072024_1_1687 or NZ_CP072024_1_376 | -
(3R)-3-Hydroxybutanoyl-[acyl-carrier protein]:NADP+ oxidoreductase | NADP + (R)-3-Hydroxybutanoyl-[acyl-carrier protein] <-> H+ + NADPH + Acetoacetyl-ACP | cytosol | 2.3.1.85, 2.3.1.86 | NZ_CP072024_1_1147 or NZ_CP072024_1_1687 | -
Malonyl-CoA:[acyl-carrier-protein] S-malonyltransferase | Malonyl-CoA + ACP -> CoA + Malonyl-acyl-carrierprotein- | cytosol | 2.3.1.85, 2.3.1.86 | NZ_CP072024_1_1147 or NZ_CP072024_1_1687 | -
Octanoyl-[acyl-carrier protein]:malonyl-[acyl-carrier-protein] C-acyltransferase (decarboxylating) | H+ + Octanoyl-ACP + Malonyl-acyl-carrierprotein- -> CO2 + 3-oxodecanoyl-acp + ACP | cytosol | 2.3.1.179, 2.3.1.41 | NZ_CP072024_1_1147 or NZ_CP072024_1_1687 or NZ_CP072024_1_376 | -
(3R)-3-Hydroxydecanoyl-[acyl-carrier-protein]:NADP+ oxidoreductase | H+ + NADPH + 3-oxodecanoyl-acp -> NADP + (R)-3-Hydroxydecanoyl-[acyl-carrier protein] | cytosol | 2.3.1.85, 2.3.1.86 | NZ_CP072024_1_1147 or NZ_CP072024_1_1687 | -
(3R)-3-Hydroxybutanoyl-[acyl-carrier-protein] hydro-lyase | (R)-3-Hydroxydecanoyl-[acyl-carrier protein] <-> H2O + (2E)-Decenoyl-[acp] | cytosol | 2.3.1.85, 2.3.1.86 | NZ_CP072024_1_1147 or NZ_CP072024_1_1687 or NZ_CP072024_1_2092 | -
Decanoyl-[acyl-carrier protein]:malonyl-CoA C-acyltransferase(decarboxylating, oxoacyl- and enoyl-reducing) | H+ + NADH + (2E)-Decenoyl-[acp] -> NAD + Decanoyl-ACP | cytosol | 2.3.1.85, 2.3.1.86 | NZ_CP072024_1_1147 or NZ_CP072024_1_1687 or NZ_CP072024_1_1827 | -
Decanoyl-[acyl-carrier protein]:malonyl-[acyl-carrier-protein] C-acyltransferase (decarboxylating) | H+ + Decanoyl-ACP + Malonyl-acyl-carrierprotein- -> CO2 + 3-oxododecanoyl-acp + ACP | cytosol | 2.3.1.179, 2.3.1.41 | NZ_CP072024_1_1147 or NZ_CP072024_1_1687 or NZ_CP072024_1_376 | -
(3R)-3-Hydroxydodecanoyl-[acyl-carrier-protein]:NADP+ oxidoreductase | NADP + D-3-Hydroxydodecanoyl-[acp] <-> H+ + NADPH + 3-oxododecanoyl-acp | cytosol | 2.3.1.85, 2.3.1.86 | NZ_CP072024_1_1147 or NZ_CP072024_1_1687 | -
fatty-acyl-ACP hydrolase | H2O + Decanoyl-ACP -> H+ + ACP + Decanoate | cytosol | 3.1.2.14 | - | -
Decanoyl-[acyl-carrier protein]:malonyl-CoA C-acyltransferase(decarboxylating, oxoacyl- and enoyl-reducing and thioester-hydrolysing) | H+ + NADPH + (2E)-Decenoyl-[acp] -> NADP + Decanoyl-ACP | cytosol | 2.3.1.85, 2.3.1.86 | NZ_CP072024_1_1147 or NZ_CP072024_1_1687 or NZ_CP072024_1_1827 | -
Tetradecanoyl-[acyl-carrier protein]:malonyl-[acyl-carrier-protein] C-acyltransferase (decarboxylating) | H+ + Myristoyl-ACP + Malonyl-acyl-carrierprotein- -> CO2 + 3-oxohexadecanoyl-acp + ACP | cytosol | 2.3.1.179, 2.3.1.41 | NZ_CP072024_1_1147 or NZ_CP072024_1_1687 or NZ_CP072024_1_376 | -
(3R)-3-Hydroxypalmitoyl-[acyl-carrier-protein]:NADP+ oxidoreductase | NADP + R-3-hydroxypalmitoyl-acyl-carrierprotein- <-> H+ + NADPH + 3-oxohexadecanoyl-acp | cytosol | 2.3.1.85, 2.3.1.86 | NZ_CP072024_1_1147 or NZ_CP072024_1_1687 | -
dodecanoyl-[acyl-carrier-protein]:malonyl-[acyl-carrier-protein] C-acyltransferase (decarboxylating) | H+ + Dodecanoyl-ACP + Malonyl-acyl-carrierprotein- -> CO2 + 3-oxotetradecanoyl-acp + ACP | cytosol | 2.3.1.179, 2.3.1.41 | NZ_CP072024_1_1147 or NZ_CP072024_1_1687 or NZ_CP072024_1_376 | -
(3R)-3-Hydroxytetradecanoyl-[acyl-carrier-protein]:NADP+ oxidoreductase | NADP + HMA <-> H+ + NADPH + 3-oxotetradecanoyl-acp | cytosol | 2.3.1.85, 2.3.1.86 | NZ_CP072024_1_1147 or NZ_CP072024_1_1687 | -
hexanoyl-[acyl-carrier protein]:malonyl-[acyl-carrier-protein] C-acyltransferase (decarboxylating) | H+ + Hexanoyl-ACP + Malonyl-acyl-carrierprotein- -> CO2 + 3-oxooctanoyl-acp + ACP | cytosol | 2.3.1.179, 2.3.1.41 | NZ_CP072024_1_1147 or NZ_CP072024_1_1687 or NZ_CP072024_1_376 | -
(3R)-3-Hydroxyoctanoyl-[acyl-carrier-protein]:NADP+ oxidoreductase | NADP + (R)-3-Hydroxyoctanoyl-[acyl-carrier protein] <-> H+ + NADPH + 3-oxooctanoyl-acp | cytosol | 2.3.1.85, 2.3.1.86 | NZ_CP072024_1_1147 or NZ_CP072024_1_1687 | -
Dodecanoyl-[acyl-carrier protein]:malonyl-CoA C-acyltransferase(decarboxylating, oxoacyl- and enoyl-reducing) | H+ + NADH + (2E)-Dodecenoyl-[acp] -> NAD + Dodecanoyl-ACP | cytosol | 2.3.1.85, 2.3.1.86 | NZ_CP072024_1_1147 or NZ_CP072024_1_1687 or NZ_CP072024_1_1827 | -
Dodecanoyl-[acyl-carrier-protein] hydrolase | H2O + Dodecanoyl-ACP -> H+ + ACP + ddca | cytosol | 3.1.2.21 | NZ_CP072024_1_2017 or NZ_CP072024_1_633 or NZ_CP072024_1_645 or NZ_CP072024_1_855 | -
(3R)-3-Hydroxybutanoyl-[acyl-carrier-protein] hydro-lyase | D-3-Hydroxyhexanoyl-[acp] <-> H2O + (2E)-Hexenoyl-[acp] | cytosol | 2.3.1.85, 2.3.1.86 | NZ_CP072024_1_1147 or NZ_CP072024_1_1687 or NZ_CP072024_1_2092 | -
Hexanoyl-[acyl-carrier protein]:malonyl-CoA C-acyltransferase(decarboxylating, oxoacyl- and enoyl-reducing) | H+ + NADH + (2E)-Hexenoyl-[acp] -> NAD + Hexanoyl-ACP | cytosol | 2.3.1.85, 2.3.1.86 | NZ_CP072024_1_1147 or NZ_CP072024_1_1687 or NZ_CP072024_1_1827 | -
Hexanoyl-[acyl-carrier protein]:oxoacyl- and enoyl-reducing and thioester-hydrolysing) | H+ + NADPH + (2E)-Hexenoyl-[acp] -> NADP + Hexanoyl-ACP | cytosol | 2.3.1.85, 2.3.1.86 | NZ_CP072024_1_1147 or NZ_CP072024_1_1687 or NZ_CP072024_1_1827 | -
(3R)-3-Hydroxypalmitoyl-[acyl-carrier-protein] hydro-lyase | R-3-hydroxypalmitoyl-acyl-carrierprotein- <-> H2O + (2E)-Hexadecenoyl-[acp] | cytosol | 2.3.1.85, 2.3.1.86 | NZ_CP072024_1_1147 or NZ_CP072024_1_1687 or NZ_CP072024_1_2092 | -
Hexadecanoyl-[acyl-carrier protein]:malonyl-CoA C-acyltransferase(decarboxylating, oxoacyl- and enoyl-reducing) | H+ + NADH + (2E)-Hexadecenoyl-[acp] -> NAD + hexadecanoyl-acp | cytosol | 2.3.1.85, 2.3.1.86 | NZ_CP072024_1_1147 or NZ_CP072024_1_1687 or NZ_CP072024_1_1827 | -
Hexadecanoyl-[acyl-carrier protein:malonyl-CoA C-acyltransferase(decarboxylating, oxoacyl- and enoyl-reducing and thioester-hydrolysing) | H+ + NADPH + (2E)-Hexadecenoyl-[acp] -> NADP + hexadecanoyl-acp | cytosol | 2.3.1.85, 2.3.1.86 | NZ_CP072024_1_1147 or NZ_CP072024_1_1687 or NZ_CP072024_1_1827 | -
(3R)-3-Hydroxybutanoyl-[acyl-carrier-protein] hydro-lyase | (R)-3-Hydroxyoctanoyl-[acyl-carrier protein] -> H2O + (2E)-Octenoyl-[acp] | cytosol | 2.3.1.85, 2.3.1.86 | NZ_CP072024_1_1147 or NZ_CP072024_1_1687 or NZ_CP072024_1_2092 | -
Octanoyl-[acyl-carrier protein]:malonyl-CoA C-acyltransferase(decarboxylating, oxoacyl- and enoyl-reducing) | H+ + NADH + (2E)-Octenoyl-[acp] -> NAD + Octanoyl-ACP | cytosol | 2.3.1.85, 2.3.1.86 | NZ_CP072024_1_1147 or NZ_CP072024_1_1687 or NZ_CP072024_1_1827 | -
fatty-acyl-ACP hydrolase | H2O + Octanoyl-ACP -> H+ + ACP + octanoate | cytosol | 3.1.2.14 | - | -
Octanoyl-[acyl-carrier protein]:malonyl-CoA C-acyltransferase(decarboxylating, oxoacyl- and enoyl-reducing and thioester-hydrolysing) | H+ + NADPH + (2E)-Octenoyl-[acp] -> NADP + Octanoyl-ACP | cytosol | 2.3.1.85, 2.3.1.86 | NZ_CP072024_1_1147 or NZ_CP072024_1_1687 or NZ_CP072024_1_1827 | -
(3R)-3-Hydroxypalmitoyl-[acyl-carrier-protein] hydro-lyase | HMA <-> H2O + (2E)-Tetradecenoyl-[acp] | cytosol | 2.3.1.85, 2.3.1.86 | NZ_CP072024_1_1147 or NZ_CP072024_1_1687 or NZ_CP072024_1_2092 | -
Tetradecanoyl-[acyl-carrier protein]:malonyl-CoA C-acyltransferase(decarboxylating, oxoacyl- and enoyl-reducing) | H+ + NADH + (2E)-Tetradecenoyl-[acp] -> NAD + Myristoyl-ACP | cytosol | 2.3.1.85, 2.3.1.86 | NZ_CP072024_1_1147 or NZ_CP072024_1_1687 or NZ_CP072024_1_1827 | -
fatty-acyl-ACP hydrolase | H2O + Myristoyl-ACP -> H+ + ACP + Myristic acid | cytosol | 3.1.2.14 | - | -
Tetradecanoyl-[acyl-carrier protein]:malonyl-CoA C-acyltransferase(decarboxylating, oxoacyl- and enoyl-reducing and thioester-hydrolysing) | H+ + NADPH + (2E)-Tetradecenoyl-[acp] -> NADP + Myristoyl-ACP | cytosol | 2.3.1.85, 2.3.1.86 | NZ_CP072024_1_1147 or NZ_CP072024_1_1687 or NZ_CP072024_1_1827 | -
Dodecanoyl-[acyl-carrier protein]: malonyl-CoA C-acyltransferase(decarboxylating, oxoacyl- and enoyl-reducing and thioester-hydrolysing) | H+ + NADPH + (2E)-Dodecenoyl-[acp] -> NADP + Dodecanoyl-ACP | cytosol | 2.3.1.85, 2.3.1.86 | NZ_CP072024_1_1147 or NZ_CP072024_1_1687 or NZ_CP072024_1_1827 | -
fatty-acyl-ACP hydrolase | H2O + Octadecanoyl-ACP -> H+ + ACP + ocdca | cytosol | 3.1.2.14 | - | -
RXN-9548 | H2O + Stearoyl-[acyl-carrier protein] -> H+ + ACP + ocdca | cytosol | 3.1.2.14 | - | -

Genes: NZ_CP072024_1_1147, NZ_CP072024_1_1687, NZ_CP072024_1_1827, NZ_CP072024_1_2092, NZ_CP072024_1_376, NZ_CP072024_1_2017, NZ_CP072024_1_633, NZ_CP072024_1_645, NZ_CP072024_1_855

Subsystem: palmitate biosynthesis I (type I fatty acid synthase)